One subsystem of iJN739 (federatedcloud/DouglasMetabolicModels), a genome-scale metabolic model of an organism or community that the file does not name: 11 reactions and 14 genes.

1. acetylornithine deacetylase, EC 3.5.1.14, 3.5.1.16
   H2O + N2 Acetyl L ornithine => Acetate + Ornithine  (cytoplasm)
   Genes: Pput_5093
   Evidence: PMID 18793442

2. ornithine carbamoyltransferase, EC 2.1.3.3
   Ornithine + Carbamoyl_phosphate <=> H + Phosphate + L_Citrulline  (cytoplasm)
   Genes: Pput_1037 or Pput_1120
   Evidence: PMID 18793442

3. Ornithine Decarboxylase, EC 4.1.1.17
   H + Ornithine => CO2 + Putrescine  (cytoplasm)
   Genes: Pput_0894
   Evidence: PMID 18793442

4. ornithine transacetylase, EC 2.3.1.35
   L_Glutamate + N2 Acetyl L ornithine <=> N Acetyl L glutamate + Ornithine  (cytoplasm)
   Genes: Pput_4378
   Evidence: PMID 18793442

5. acetylglutamate kinase, EC 2.7.2.8
   ATP + N Acetyl L glutamate => ADP + N Acetyl L glutamyl 5 phosphate  (cytoplasm)
   Genes: Pput_5198
   Evidence: PMID 18793442

6. N acetyl g glutamyl phosphate reductase, EC 1.2.1.38
   NADP+ + Phosphate + N Acetyl L glutamate 5 semialdehyde <=> H + Nicotinamide adenine dinucleotide phosphate reduced + N Acetyl L glutamyl 5 phosphate  (cytoplasm)
   Genes: Pput_2100
   Evidence: PMID 18793442

7. acetylornithine transaminase, EC 2.6.1.11
   2_Oxoglutarate + N2 Acetyl L ornithine <=> L_Glutamate + N Acetyl L glutamate 5 semialdehyde  (cytoplasm)
   Genes: Pput_1434
   Evidence: PMID 18793442

8. N acetylglutamate synthase, EC 2.3.1.1
   Acetyl_CoA + L_Glutamate => H + Coenzyme_A + N Acetyl L glutamate  (cytoplasm)
   Genes: Pput_4378 or Pput_5092
   Evidence: PMID 18793442

9. glutamate 5 kinase, EC 2.7.2.11
   ATP + L_Glutamate => ADP + L Glutamate 5 phosphate  (cytoplasm)
   Genes: Pput_0723
   Evidence: PMID 18793442

10. agmatinase, EC 3.5.3.11
   H2O + Agmatine => Putrescine + Urea  (cytoplasm)
   Genes: Pput_3541
   Evidence: PMID 18793442

11. urease, EC 3.5.1.5
   2 H + H2O + Urea => CO2 + 2 Ammonium  (cytoplasm)
   Genes: Pput_2846 and Pput_2845 and Pput_2844
   Evidence: PMID 18793442

Genes: Pput_5198, Pput_4378, Pput_5092, Pput_5093, Pput_1434, Pput_3541, Pput_2100, Pput_0723, Pput_1037, Pput_1120, Pput_0894, Pput_2846, Pput_2845, Pput_2844

Subsystem: Urea cycleamino group metabolism